toxoflavin biosynthesis in an organism or community that the file does not name
Subsystem of filtered-Reactions.tbl (DriesClose/Validation-PaRMMoSaHN), a genome-scale metabolic model of an organism or community that the file does not name. It holds 4 reactions and 2 genes.

1. GTP 7,8-8,9-dihydrolase (diphosphate-forming) (rxn00300_c0), EC 3.5.4.25
   3 H2O + GTP → PPi + 3 H+ + Formate + 2,5-Diamino-6-(5'-phosphoribosylamino)-4-pyrimidineone  (cytosol)
   Genes: MAHDIM_06030

2. 2,5-Diamino-6-hydroxy-4-(5-phosphoribosylamino)-pyrimidine 2-aminohydrolase (rxn02475_c0), EC 3.5.4.26
   H2O + H+ + 2,5-Diamino-6-(5'-phosphoribosylamino)-4-pyrimidineone → NH3 + 5-Amino-6--5-phosphoribosylaminouracil  (cytosol)
   Genes: MAHDIM_06020

3. 5-amino-6-(5-phosphoribitylamino)uracil:NADP+ 1'-oxidoreductase (rxn02474_c0), EC 1.1.1.193
   NADP + 5-Amino-6--5-phosphoribitylaminouracil ⇌ H+ + NADPH + 5-Amino-6--5-phosphoribosylaminouracil  (cytosol)
   Genes: MAHDIM_06020

4. 2,5-diamino-6-ribitylamino-4(3H)-pyrimidinone 5'-phosphate deaminase (rxn10506_c0), EC 3.5.4.26
   H2O + H+ + 2,5-diamino-6-ribitylamino-4(3H)-pyrimidinone 5'-phosphate → NH3 + 5-Amino-6--5-phosphoribitylaminouracil  (cytosol)
   Genes: MAHDIM_06020